One subsystem of AGORA2 Campylobacter jejuni subsp jejuni LMG 23211, a genome-scale metabolic model of Campylobacter jejuni subsp jejuni LMG 23211, version 2.01: 7 reactions and 8 genes.

- Formate + NAD+ → CO2 + NADH in the cytosol. Formate Dehydrogenase (EC 1.2.1.2), encoded by CJE96_RS06595.
- Formamide ⇌ hydrogen cyanide + H2O in the cytosol. Formamide hydro-lyase, encoded by CJE96_RS02855 or CJE96_RS02850.
- glycolaldehyde + H2O + NAD+ ⇌ glycolate + 2 H+ + NADH in the cytosol. Glycolaldehyde dehydrogenase (EC 1.2.1.21), encoded by CJE96_RS02885.
- glycolate + O2 → glyoxylate + Hydrogen peroxide in the cytosol. Glycolate oxidase (EC 1.1.3.15), encoded by CJE96_RS03490.
- glyoxylate + H2O + NAD+ → 2 H+ + NADH + oxalate(2-) in the cytosol. Glyoxylate Oxidase, encoded by WP_002937972.1.
- CoA + glyoxylate + NADP+ ⇌ NADPH + oxalyl-CoA in the cytosol. Glyoxylate:NADP+ oxidoreductase (CoA-oxalylating), encoded by WP_002936762.1 or WP_002855321.1.
- O2 + (S)-2-Hydroxy acid ⇌ 2-Oxocarboxylate + Hydrogen peroxide in the cytosol. (S)-2-Hydroxy-acid:oxygen 2-oxidoreductase, encoded by CJE96_RS03490.

Subsystem: Glyoxylate and dicarboxylate metabolism